Cardiolipin Biosynthesis CL(11:0/11:0/18:2(9Z,11Z)/a-25:0) (SMP0257031)

Organism: Mus musculus
Category: Metabolite Pathway / Metabolic

Reactions among these elements:
1. Dihydroxyacetone phosphate + NADH => Glycerol 3-phosphate + NAD; catalyst: Glycerol-3-phosphate dehydrogenase [NAD(+)], cytoplasmic (Gpd1)

Proteins:
Glycerol-3-phosphate dehydrogenase [NAD(+)], cytoplasmic (Gpd1, P13707); Glycerol-3-phosphate dehydrogenase [NAD(+)], cytoplasmic (Gpd1, Q5DTS5); 1-Acyl-sn-glycerol-3-phosphate acyltransferase epsilon (Agpat5, Q9D1E8); 1-acyl-sn-glycerol-3-phosphate acyltransferase epsilon (Agpat5, Q8CGN6); Phosphatidate cytidylyltransferase 2 (Cds2, Q99L43); Phosphatidate cytidylyltransferase 2 (Cds2, Q6NSU1); CDP-diacylglycerol--glycerol-3-phosphate 3-phosphatidyltransferase, mitochondrial (Pgs1, Q8BHF7); CDP-diacylglycerol--glycerol-3-phosphate 3-phosphatidyltransferase, mitochondrial (Pgs1, Q8R4R7); Phosphatidylglycerophosphatase and protein-tyrosine phosphatase 1 (Ptpmt1, Q66GT5); Phosphatidylglycerophosphatase and protein-tyrosine phosphatase 1 (Ptpmt1, Q9D622); Glycerol-3-phosphate acyltransferase; Cardiolipin synthase

Genes in the diagram:
Gpam, Crls1

Metabolites:
CDP-DG(18:2(9Z,11Z)/a-25:0); Coenzyme A; Cytidine monophosphate; Cytidine triphosphate; Dihydroxyacetone phosphate; Glycerol 3-phosphate; Hydrogen Ion; NAD; NADH; PG(16:0/16:0); Phosphate; Pyrophosphate; Undecanoyl-CoA; Water

Summary:
Cardiolipin (CL) is an important component of the inner mitochondrial membrane where it constitutes about 20% of the total lipid composition. It is essential for the optimal function of numerous enzymes that are involved in mitochondrial energy metabolism (Wikipedia). Cardiolipin biosynthesis occurs mainly in the mitochondria, but there also exists an alternative synthesis route for CDP-diacylglycerol that takes place in the endoplasmic reticulum. This second route may supplement this pathway. All membrane-localized enzymes are coloured dark green in the image. First, dihydroxyacetone phosphate (or glycerone phosphate) from glycolysis is used by the cytosolic enzyme glycerol-3-phosphate dehydrogenase [NAD(+)] to synthesize sn-glycerol 3-phosphate. Second, the mitochondrial outer membrane enzyme glycerol-3-phosphate acyltransferase esterifies an acyl-group to the sn-1 position of sn-glycerol 3-phosphate to form 1-acyl-sn-glycerol 3-phosphate (lysophosphatidic acid or LPA). Third, the enzyme 1-acyl-sn-glycerol-3-phosphate acyltransferase converts LPA into phosphatidic acid (PA or 1,2-diacyl-sn-glycerol 3-phosphate) by esterifying an acyl-group to the sn-2 position of the glycerol backbone. PA is then transferred to the inner mitochondrial membrane to continue cardiolipin synthesis. Fourth, magnesium-dependent phosphatidate cytidylyltransferase catalyzes the conversion of PA into CDP-diacylglycerol. Fifth, CDP-diacylglycerol--glycerol-3-phosphate 3-phosphatidyltransferase synthesizes phosphatidylglycerophosphate (PGP). Sixth, phosphatidylglycerophosphatase and protein-tyrosine phosphatase dephosphorylates PGP to form phosphatidylglycerol (PG). Last, cardiolipin synthase catalyzes the synthesis of cardiolipin by transferring a phosphatidyl group from a second CDP-diacylglycerol to PG. It requires a divalent metal cation cofactor.

References:
PMID 3027100, PMID 3755721, PMID 3015943, PMID 1721057, PMID 16682971, PMID 16141072